Organism: Saccharomyces cerevisiae S288C
Source: YMDB

## Reactions of these enzymes among the pathway's metabolites
1. PA(10:0/15:0) + Hydrogen Ion + Cytidine triphosphate => Pyrophosphate + CDP-DG(10:0/15:0); enzyme: Phosphatidate cytidylyltransferase (CDS1), Phosphatidate cytidylyltransferase, mitochondrial (TAM41)
2. CDP-DG(10:0/15:0) + Glycerol 3-phosphate => PGP(16:0/16:0) + Hydrogen Ion + Cytidine monophosphate; enzyme: CDP-diacylglycerol--glycerol-3-phosphate 3-phosphatidyltransferase (PGS1)
3. PGP(16:0/16:0) + water => phosphate + PG(16:0/16:0); enzyme: Phosphatidylglycerophosphatase GEP4, mitochondrial (GEP4)
4. PG(16:0/16:0) + CDP-DG(16:1(9Z)/27:0) => Cytidine monophosphate + Hydrogen Ion + CL(10:0/15:0/16:1(9Z)/27:0); enzyme: Cardiolipin synthase (CRD1)
5. CL(10:0/15:0/16:1(9Z)/27:0) => 1-MLCL(0:0/16:0/16:0/16:0); enzyme: Cld1p (N1P9W4)
6. 2-MLCL(16:0/16:0/16:0/0:0) => CL(10:0/15:0/16:1(9Z)/27:0); enzyme: Taz1p (N1NWI7)

## Proteins
Probable 1-acyl-sn-glycerol-3-phosphate acyltransferase (SLC1, YDL052C, P33333); Glycerol-3-phosphate O-acyltransferase 1 (GPT1, YBL011W, P32784); Glycerol-3-phosphate O-acyltransferase 2 (GPT2, YKR067W, P36148); Lysophospholipid acyltransferase (ALE1, YOR175C, Q08548); CDP-diacylglycerol--glycerol-3-phosphate 3-phosphatidyltransferase (PGS1, YCL004W, P25578); Phosphatidate cytidylyltransferase (CDS1, YBR029C, P38221); Cardiolipin synthase (CRD1, YDL142C, Q07560); Lipase 5 (TGL5, YOR081C, Q12043); Lipase 4 (TGL4, YKR089C, P36165); Phosphatidylglycerophosphatase GEP4, mitochondrial (GEP4, YHR100C, P38812); Taz1p (N1NWI7); Cld1p (N1P9W4); Mitochondrial distribution and morphology protein 35 (MDM35, YKL053C-A, O60200); Mitochondrial distribution and morphology protein 10 (MDM10, YAL010C, P18409); Maintenance of mitochondrial morphology protein 1 (MMM1, YLL006W, P41800); Mitochondrial distribution and morphology protein 34 (MDM34, YGL219C, P53083); Phosphatidate cytidylyltransferase, mitochondrial (TAM41, YGR046W, P53230); Protein UPS1, mitochondrial (UPS1, YLR193C, Q05776); Lysophosphatidic acid:oleoyl-CoA acyltransferase 1 (LOA1, YPR139C, Q06508); Mitochondrial distribution and morphology protein 12 (MDM12, YOL009C, Q92328)

## Metabolites
Coenzyme A; Glycerol 3-phosphate; Pyrophosphate; LPA(16:0/0:0); Cytidine triphosphate; Palmityl-CoA; Dihydroxyacetone phosphate; Cytidine monophosphate; NADPH; NADP; hexadec-2-enoyl-CoA; palmitoyl-CoA; hydron; water; phosphate; PA(16:0/16:1(9Z)); CL(10:0/15:0/16:1(9Z)/27:0); 1-MLCL(0:0/16:0/16:0/16:0); 2-MLCL(16:0/16:0/16:0/0:0); CDP-DG(10:0/15:0); CDP-DG(16:1(9Z)/27:0); PA(10:0/15:0); PGP(16:0/16:0); PG(16:0/16:0); Glycerone phosphate

Pathway: Cardiolipin Biosynthesis CL(10:0/15:0/16:1(9Z)/27:0) (PW004825)